Alternate Carbon Metabolism in an organism or community that the file does not name
Subsystem of ModelinRefCondition_glu5sa_c (bgoli/cbmpy-dev), a genome-scale metabolic model of an organism or community that the file does not name. It holds 19 reactions.
The model file names no subsystems; reactions are grouped by the subsystem or pathway that their identifiers have in BiGG, VMH, KEGG or MetaCyc, so a group may be only a fragment of its pathway.

1. UDPglucose--hexose-1-phosphate uridylyltransferase (UGLT), EC 2.7.7.12
   alpha-D-Galactose 1-phosphate + UDPglucose <=> UDPgalactose + D-Glucose 1-phosphate  (cytosol)

2. phosphoglucomutase (PGMT), EC 5.4.2.2, 5.4.2.5, 5.4.2.8
   D-Glucose 1-phosphate <=> D-Glucose 6-phosphate  (cytosol)

3. UDPglucose 4-epimerase (UDPG4E), EC 5.1.3.2
   UDPglucose <=> UDPgalactose  (cytosol)

4. lacaldehyde reductase (S-propane-1,2-diol forming) (LCARS), EC 1.1.1.77
   H+ + NADH + L-Lactaldehyde <=> NAD+ + (S)-Propane-1,2-diol  (cytosol)

5. D-fructokinase // D-fructose(D-mannose)kinase // fructokinase // fructokinase (phosphorylating) (HEX7), EC 2.7.1.1, 2.7.1.4
   ATP + D-Fructose => ADP + H+ + D-Fructose 6-phosphate  (cytosol)

6. mannose-6-phosphate isomerase (MAN6PI), EC 5.3.1.8
   D-Mannose 6-phosphate <=> D-Fructose 6-phosphate  (cytosol)

7. phosphopentomutase (PPM), EC 5.4.2, 5.4.2.2, 5.4.2.7
   alpha-D-Ribose 1-phosphate <=> alpha-D-Ribose 5-phosphate  (cytosol)

8. Phosphoglycolate phosphatase (PGLYCP), EC 3.1.3.18
   H2O + 2-Phosphoglycolate => Phosphate + Glycolate  (cytosol)

9. phosphomannomutase (PMANM), EC 5.4.2.8
   D-Mannose 1-phosphate <=> D-Mannose 6-phosphate  (cytosol)

10. Deoxyribokinase (DRBK), EC 2.7.1.15
   ATP + Deoxyribose => ADP + H+ + 2-Deoxy-D-ribose 5-phosphate  (cytosol)

11. deoxyribose-phosphate aldolase (DRPA), EC 4.1.2.4
   2-Deoxy-D-ribose 5-phosphate => Acetaldehyde + Glyceraldehyde 3-phosphate  (cytosol)

12. alcohol dehydrogenase (glycerol) (ALCD19), EC 1.1.1.21, 1.1.1.72
   H+ + NADH + D-Glyceraldehyde <=> NAD+ + Glycerol  (cytosol)

13. Glycerol dehydrogenase (GLYCDx), EC 1.1.1.6
   NAD+ + Glycerol => H+ + NADH + Dihydroxyacetone  (cytosol)

14. glycerol kinase (GLYK), EC 2.7.1.30
   ATP + Glycerol => ADP + H+ + Glycerol 3-phosphate  (cytosol)

15. glycerol-3-phosphate dehydrogenase (NAD) (G3PD2), EC 1.1.1.94
   NAD+ + Glycerol 3-phosphate <=> H+ + NADH + Dihydroxyacetone phosphate  (cytosol)

16. Phosphofructokinase (2) (PFK_2), EC 2.7.1.11, 2.7.1.144, 2.7.1.56
   ATP + D-Tagatose 6-phosphate => ADP + H+ + D-Tagatose 1,6-biphosphate  (cytosol)

17. Cytidine hydrolase (CYTDH), EC 3.2.2.3, 3.2.2.8
   H2O + Cytidine => Cytosine + D-Ribose  (cytosol)

18. ribokinase (RBK), EC 2.7.1.15
   ATP + D-Ribose => ADP + H+ + alpha-D-Ribose 5-phosphate  (cytosol)

19. tartronate semialdehyde reductase (TRSARr), EC 1.1.1, 1.1.1.60
   H+ + NADH + 2-Hydroxy-3-oxopropanoate <=> NAD+ + (R)-Glycerate  (cytosol)